Cardiolipin Biosynthesis CL(19:1(9Z)/12:0/19:1(9Z)/12:0) (SMP0676592)

Organism: Acidaminococcus fermentans DSM 20731
Category: Metabolite Pathway / Metabolic
Propagated by homology from SMP0631051

Summary:
Phospholipids are membrane components in E. coli. The major phospholipids of E. coli are phosphatidylethanolamine, phosphatidylglycerol, and cardiolipin. All phospholipids contain sn-glycerol-3-phosphate esterified with fatty acids at the sn-1 and sn-2 positions. The reaction starts from a glycerone phosphate (dihydroxyacetone phosphate) produced in glycolysis. The glycerone phosphate is transformed into an sn-glycerol 3-phosphate (glycerol 3 phosphate) by NADPH-driven glycerol-3-phosphate dehydrogenase. sn-Glycerol 3-phosphate is transformed to a 1-acyl-sn-glycerol 3-phosphate (lysophosphatidic acid). This can be achieved by an sn-glycerol-3-phosphate acyltransferase that interacts either with a long-chain acyl-CoA or with an acyl-[acp]. The 1-acyl-sn-glycerol 3-phosphate is transformed into a 1,2-diacyl-sn-glycerol 3-phosphate (phosphatidic acid) through a 1-acylglycerol-3-phosphate O-acyltransferase. This compound is then converted into a CPD-diacylglycerol through a CTP phosphatidate cytididyltransferase. CPD-diacylglycerol can be transformed either into an L-1-phosphatidylserine or an L-1-phosphatidylglycerol-phosphate through a phosphatidylserine synthase or a phosphatidylglycerophosphate synthase, respectively. The L-1-phosphatidylserine transforms into L-1-phosphatidylethanolamine through a phosphatidylserine decarboxylase. On the other hand, L-1-phosphatidylglycerol-phosphate gets transformed into an L-1-phosphatidyl-glycerol through a phosphatidylglycerophosphatase. These 2 products combine to produce a cardiolipin and an ethanolamine. The L-1 phosphatidyl-glycerol can also interact with cardiolipin synthase resulting in a glycerol and a cardiolipin.